Arginine and proline metabolism in Pantoea dispersa
Subsystem of Pantoea.dispersa_7_model (LanCong07/maize), a genome-scale metabolic model of Pantoea dispersa. It holds 4 reactions and 2 genes.
The model file names no subsystems; reactions are grouped by the subsystem or pathway that their identifiers have in BiGG, VMH, KEGG or MetaCyc, so a group may be only a fragment of its pathway.

- 2 ATP + L-Glutamine + H2O + Bicarbonate => 2 ADP + Carbamoyl phosphate + L-Glutamate + 2 H+ + Phosphate in the cytosol. Carbamoyl-phosphate synthase (glutamine-hydrolysing) (EC 6.3.5.5), encoded by bin1_fa_15. Rhea 18633, 18634; KEGG R00575; MetaNetX MNXR96485.
- Flavin adenine dinucleotide oxidized + L-Proline => 1-Pyrroline-5-carboxylate + Flavin adenine dinucleotide reduced + H+ in the cytosol. Proline dehydrogenase (EC 1.5.-.-, 1.5.99.8), encoded by bin1_fa_16. Rhea 26124, 26125; KEGG R10507; MetaNetX MNXR103187.
- 1-Pyrroline-5-carboxylate + 2 H2O + Nicotinamide adenine dinucleotide => L-Glutamate + H+ + Nicotinamide adenine dinucleotide - reduced in the cytosol. 1-pyrroline-5-carboxylate dehydrogenase (EC 1.2.1.88, 1.5.1.12), encoded by bin1_fa_16. Rhea 16417, 16418; KEGG R00707; MetaNetX MNXR102301.
- L-Proline + Ubiquinone-8 => 1-Pyrroline-5-carboxylate + H+ + Ubiquinol-8 in the cytosol. Proline dehydrogenase (q8), encoded by bin1_fa_16.

Genes: bin1_fa_15, bin1_fa_16